Aromatic Acid Breakdown in an organism or community that the file does not name
Subsystem of NT5040 (franciscozorrilla/melanie_screen_GEMs), a genome-scale metabolic model of an organism or community that the file does not name. It holds 3 reactions and 2 genes.
The model file names no subsystems; reactions are grouped by the subsystem or pathway that their identifiers have in BiGG, VMH, KEGG or MetaCyc, so a group may be only a fragment of its pathway.

1. HPA permease (3HOXPACt2pp)
   H+ [periplasm] + 3 Hydroxyphenylacetic acid [periplasm] => H+ [cytosol] + 3 Hydroxyphenylacetic acid [cytosol]
   Genes: NZ_DS499551_1_148

2. HPA monooxygenase (3HPAOX), EC 1.14.14.9
   H+ + NADH + O2 + 3 Hydroxyphenylacetic acid => H2O + NAD+ + 3-4-Dihydroxyphenylacetate  (cytosol)

3. Phenylacetic acid transport via outer membrane porin (PACt1)
   Phenylacetic acid [extracellular space] <=> Phenylacetic acid [periplasm]
   Genes: NZ_DS499544_1_20

Genes: NZ_DS499551_1_148, NZ_DS499544_1_20